AGORA 1.03 Campylobacter jejuni jejuni 81-176: Lysine metabolism
Organism: Campylobacter jejuni jejuni 81-176
10 reactions and 9 genes.

1. N-acetyl-L,L-diaminopimelate deacetylase, EC 3.5.1.47
   H2O + N6-Acetyl-LL-2,6-diaminoheptanedioate <=> LL-2,6-Diaminoheptanedioate + acetate  (cytosol)
   Genes: 6666666.58933.peg.640

2. diaminopimelate epimerase, EC 5.1.1.7
   LL-2,6-Diaminoheptanedioate <=> meso-2,6-Diaminoheptanedioate  (cytosol)
   Genes: 6666666.58933.peg.1506

3. diaminopimelate decarboxylase, EC 4.1.1.20
   meso-2,6-Diaminoheptanedioate + H+ => CO2 + L-lysinium(1+)  (cytosol)
   Genes: 6666666.58933.peg.357

4. lysine decarboxylase, EC 4.1.1.18
   H+ + L-lysinium(1+) => 1,5-Diaminopentane + CO2  (cytosol)
   Genes: 6666666.58933.peg.787

5. dihydrodipicolinate synthase
   L-Aspartate 4-semialdehyde + pyruvate => 2,3-Dihydrodipicolinate + 2 H2O + H+  (cytosol)
   Genes: 6666666.58933.peg.829

6. dihydrodipicolinate reductase (NADPH), EC 1.3.1.26
   2,3-Dihydrodipicolinate + H+ + NADPH => NADP+ + 2,3,4,5-Tetrahydrodipicolinate  (cytosol)
   Genes: 6666666.58933.peg.248

7. tetrahydrodipicolinate succinylase, EC 2.3.1.117
   H2O + Succinyl-CoA + 2,3,4,5-Tetrahydrodipicolinate => CoA + N-Succinyl-2-L-amino-6-oxoheptanedioate  (cytosol)
   Genes: 354242.17.peg.1655

8. succinyldiaminopimelate transaminase, EC 2.6.1.17
   2-Oxoglutarate + N-Succinyl-LL-2,6-diaminoheptanedioate <=> L-glutamate(1-) + N-Succinyl-2-L-amino-6-oxoheptanedioate  (cytosol)
   Genes: 6666666.58933.peg.272

9. L-2-Amino-6-oxopimelate conversion to 2,3,4,5-Tetrahydrodipicolinate (spontaneous)
   L-2-Amino-6-oxopimelate => H2O + H+ + 2,3,4,5-Tetrahydrodipicolinate  (cytosol)

10. succinyl-diaminopimelate desuccinylase, EC 3.5.1.18
   H2O + N-Succinyl-LL-2,6-diaminoheptanedioate => LL-2,6-Diaminoheptanedioate + Succinate  (cytosol)
   Genes: 6666666.58933.peg.1064

Genes: 6666666.58933.peg.640, 6666666.58933.peg.357, 6666666.58933.peg.1506, 6666666.58933.peg.248, 6666666.58933.peg.829, 6666666.58933.peg.787, 6666666.58933.peg.1064, 6666666.58933.peg.272, 354242.17.peg.1655